modelKMX_HSA (edkerk/pcSecYeastSpecies): Transport (part 14 of 101)
Organism: an organism or community that the file does not name
21474 reactions and 269 genes.
The model file names no subsystems; reactions are grouped by the subsystem or pathway that their identifiers have in BiGG, VMH, KEGG or MetaCyc, so a group may be only a fragment of its pathway.

- Glucose(3)Mannose(9)GlucoseNAc(2)-PP-dolichol [endoplasmic reticulum] + KLMA_80122_GPI_G6_OG_M1 [endoplasmic reticulum] → dolichyl phosphate[endoplasmic reticulum] + KLMA_80122_GPI_G6_OG_M1_G3M9 [endoplasmic reticulum]. KLMA_80122_GPI_G6_OG_M1_ERNG_NG_OSTC_complex ER N-glycosylation, no gene assigned.
- H2O[endoplasmic reticulum] + KLMA_80122_GPI_G6_OG_M1_G3M9 [endoplasmic reticulum] → D-glucose[endoplasmic reticulum] + KLMA_80122_GPI_G6_OG_M1_G2M9 [endoplasmic reticulum]. KLMA_80122_GPI_G6_OG_M1_ERNG_FLI_NG_Cwh41p_complex ER Glycan trimming I, no gene assigned.
- H2O[endoplasmic reticulum] + KLMA_80122_GPI_G6_OG_M1_G2M9 [endoplasmic reticulum] → D-glucose[endoplasmic reticulum] + KLMA_80122_GPI_G6_OG_M1_G1M9 [endoplasmic reticulum]. KLMA_80122_GPI_G6_OG_M1_ERNG_FLII_NG_Rot2p_complex ER Glycan trimming II, no gene assigned.
- H2O[endoplasmic reticulum] + KLMA_80122_GPI_G6_OG_M1_G1M9 [endoplasmic reticulum] → D-glucose[endoplasmic reticulum] + KLMA_80122_GPI_G6_OG_M1_M9 [endoplasmic reticulum]. KLMA_80122_GPI_G6_OG_M1_ERNG_FLIII_NG_Rot2p_complex ER Glycan trimming III, no gene assigned.
- H2O[endoplasmic reticulum] + KLMA_80122_GPI_G6_OG_M1_M9 [endoplasmic reticulum] → D-mannose [endoplasmic reticulum] + KLMA_80122_GPI_G6_OG_M1_M8 [endoplasmic reticulum]. KLMA_80122_GPI_G6_OG_M1_ERNG_FLIV_NG_Mns1p_complex ER demanosylation I, no gene assigned.
- H2O[endoplasmic reticulum] + GTP [endoplasmic reticulum] + KLMA_80122_GPI_G6_OG_M1_M8 [endoplasmic reticulum] → H+[endoplasmic reticulum] + GDP [endoplasmic reticulum] + phosphate [endoplasmic reticulum] + KLMA_80122_GPI_G6_OG_M1_M8_GPI_G1_COP [endoplasmic reticulum]. KLMA_80122_GPI_G6_OG_M1_M8_COPII_GPI_ERGL1C_sec_Sec12p_Sar1p_Sec23p_Sec24p_Emp24p_Erp1p_Erp2p_Erv25p_Bos1p_Bet1p_complex Pre budding complex forming for GPI-anchored proteins, no gene assigned.
- KLMA_80122_GPI_G6_OG_M1_M8_GPI_G1_COP [endoplasmic reticulum] → KLMA 80122 GPI G6 OG M1 M8 GPI G2 COP [cytoplasm]. KLMA_80122_GPI_G6_OG_M1_M8_COPII_GPI_ERGLB_Sec13p_Sec31p_Sec16p_Sed4p_Sec5p_Sec17p COPII formation, no gene assigned.
- H2O [cytoplasm] + GTP [cytoplasm] + KLMA 80122 GPI G6 OG M1 M8 GPI G2 COP [cytoplasm] → H+ [cytoplasm] + phosphate [cytoplasm] + GDP [cytoplasm] + KLMA 80122 GPI G6 OG M1 M8[Golgi] [Golgi]. KLMA_80122_GPI_G6_OG_M1_M8_COPII_GPI_ERGLB_Ypt1p_Uso1p_bug1p_Bet3p_Bet5p_Trs20p_Trs23p_Trs31p_Trs33p COPII fusion, no gene assigned.
- 10 H2O[endoplasmic reticulum] + 10 ATP [endoplasmic reticulum] + KLMA_80122_GPI_G6_OG_M1_M9 [endoplasmic reticulum] → 10 H+[endoplasmic reticulum] + 10 phosphate [endoplasmic reticulum] + 10 ADP [endoplasmic reticulum] + KLMA_80122_GPI_G6_OG_M1_M9_misf [endoplasmic reticulum]. KLMA 80122 GPI G6 OG M1 M9 ERAD misfold sec Kar2p complex, no gene assigned.
- 7 H2O[endoplasmic reticulum] + 7 ATP [endoplasmic reticulum] + KLMA_30412 [endoplasmic reticulum] → 7 H+[endoplasmic reticulum] + 7 phosphate [endoplasmic reticulum] + 7 ADP [endoplasmic reticulum] + KLMA_30412_misf [endoplasmic reticulum]. KLMA 30412 ERAD misfold sec Kar2p complex, no gene assigned.
- 70 H2O[endoplasmic reticulum] + 70 ATP [endoplasmic reticulum] + KLMA_30412_misf2 [endoplasmic reticulum] → 70 H+[endoplasmic reticulum] + 70 phosphate [endoplasmic reticulum] + 70 ADP [endoplasmic reticulum] + KLMA_30412_misfolding_acc [endoplasmic reticulum]. KLMA 30412 cycle accumulation sec acc kar2p complex, no gene assigned.
- H2O[endoplasmic reticulum] + GTP [endoplasmic reticulum] + KLMA_30412 [endoplasmic reticulum] → H+[endoplasmic reticulum] + GDP [endoplasmic reticulum] + phosphate [endoplasmic reticulum] + KLMA_30412_COP_coated [endoplasmic reticulum]. KLMA_30412_COPII_TransM_ERGL1B_sec_Sec12p_Sar1p_Sec23p_Sec24p_Bet1p_Bos1p_complex Pre budding complex forming for soluble proteins, no gene assigned.
- KLMA_30412_COP_coated [endoplasmic reticulum] → KLMA 30412 COP coated [cytoplasm]. KLMA_30412_COPII_common_ERGLA_Sec12p_Sar1p_Sec23p_Sec24p_Erv29p COPII formation, no gene assigned.
- H2O [cytoplasm] + GTP [cytoplasm] + KLMA 30412 COP coated [cytoplasm] → H+ [cytoplasm] + phosphate [cytoplasm] + GDP [cytoplasm] + KLMA_30412[Golgi] [Golgi]. KLMA_30412_COPII_common_ERGLA_Ypt1p_Uso1p_bug1p_Bet3p_Bet5p_Trs20p_Trs23p_Trs31p_Trs33p COPII fusion, no gene assigned.
- 13 H2O[endoplasmic reticulum] + 13 ATP [endoplasmic reticulum] + KLMA_30418 [endoplasmic reticulum] → 13 H+[endoplasmic reticulum] + 13 phosphate [endoplasmic reticulum] + 13 ADP [endoplasmic reticulum] + KLMA_30418_misf [endoplasmic reticulum]. KLMA 30418 ERAD misfold sec Kar2p complex, no gene assigned.
- 130 H2O[endoplasmic reticulum] + 130 ATP [endoplasmic reticulum] + KLMA_30418_misf2 [endoplasmic reticulum] → 130 H+[endoplasmic reticulum] + 130 phosphate [endoplasmic reticulum] + 130 ADP [endoplasmic reticulum] + KLMA_30418_misfolding_acc [endoplasmic reticulum]. KLMA 30418 cycle accumulation sec acc kar2p complex, no gene assigned.
- H2O[endoplasmic reticulum] + GTP [endoplasmic reticulum] + KLMA_30418 [endoplasmic reticulum] → H+[endoplasmic reticulum] + GDP [endoplasmic reticulum] + phosphate [endoplasmic reticulum] + KLMA_30418_COP_coated [endoplasmic reticulum]. KLMA_30418_COPII_TransM_ERGL1B_sec_Sec12p_Sar1p_Sec23p_Sec24p_Bet1p_Bos1p_complex Pre budding complex forming for soluble proteins, no gene assigned.
- KLMA_30418_COP_coated [endoplasmic reticulum] → KLMA 30418 COP coated [cytoplasm]. KLMA_30418_COPII_common_ERGLA_Sec12p_Sar1p_Sec23p_Sec24p_Erv29p COPII formation, no gene assigned.
- H2O [cytoplasm] + GTP [cytoplasm] + KLMA 30418 COP coated [cytoplasm] → H+ [cytoplasm] + phosphate [cytoplasm] + GDP [cytoplasm] + KLMA_30418[Golgi] [Golgi]. KLMA_30418_COPII_common_ERGLA_Ypt1p_Uso1p_bug1p_Bet3p_Bet5p_Trs20p_Trs23p_Trs31p_Trs33p COPII fusion, no gene assigned.
- 16 H2O[endoplasmic reticulum] + 16 ATP [endoplasmic reticulum] + KLMA_30421 [endoplasmic reticulum] → 16 H+[endoplasmic reticulum] + 16 phosphate [endoplasmic reticulum] + 16 ADP [endoplasmic reticulum] + KLMA_30421_misf [endoplasmic reticulum]. KLMA 30421 ERAD misfold sec Kar2p complex, no gene assigned.
- 160 H2O[endoplasmic reticulum] + 160 ATP [endoplasmic reticulum] + KLMA_30421_misf2 [endoplasmic reticulum] → 160 H+[endoplasmic reticulum] + 160 phosphate [endoplasmic reticulum] + 160 ADP [endoplasmic reticulum] + KLMA_30421_misfolding_acc [endoplasmic reticulum]. KLMA 30421 cycle accumulation sec acc kar2p complex, no gene assigned.
- H2O[endoplasmic reticulum] + GTP [endoplasmic reticulum] + KLMA_30421 [endoplasmic reticulum] → H+[endoplasmic reticulum] + GDP [endoplasmic reticulum] + phosphate [endoplasmic reticulum] + KLMA_30421_COP_coated [endoplasmic reticulum]. KLMA_30421_COPII_TransM_ERGL1B_sec_Sec12p_Sar1p_Sec23p_Sec24p_Bet1p_Bos1p_complex Pre budding complex forming for soluble proteins, no gene assigned.
- KLMA_30421_COP_coated [endoplasmic reticulum] → KLMA 30421 COP coated [cytoplasm]. KLMA_30421_COPII_common_ERGLA_Sec12p_Sar1p_Sec23p_Sec24p_Erv29p COPII formation, no gene assigned.
- H2O [cytoplasm] + GTP [cytoplasm] + KLMA 30421 COP coated [cytoplasm] → H+ [cytoplasm] + phosphate [cytoplasm] + GDP [cytoplasm] + KLMA_30421[Golgi] [Golgi]. KLMA_30421_COPII_common_ERGLA_Ypt1p_Uso1p_bug1p_Bet3p_Bet5p_Trs20p_Trs23p_Trs31p_Trs33p COPII fusion, no gene assigned.
- 14 H2O[endoplasmic reticulum] + 14 ATP [endoplasmic reticulum] + KLMA_30426 [endoplasmic reticulum] → 14 H+[endoplasmic reticulum] + 14 phosphate [endoplasmic reticulum] + 14 ADP [endoplasmic reticulum] + KLMA_30426_misf [endoplasmic reticulum]. KLMA 30426 ERAD misfold sec Kar2p complex, no gene assigned.
- 140 H2O[endoplasmic reticulum] + 140 ATP [endoplasmic reticulum] + KLMA_30426_misf2 [endoplasmic reticulum] → 140 H+[endoplasmic reticulum] + 140 phosphate [endoplasmic reticulum] + 140 ADP [endoplasmic reticulum] + KLMA_30426_misfolding_acc [endoplasmic reticulum]. KLMA 30426 cycle accumulation sec acc kar2p complex, no gene assigned.
- H2O[endoplasmic reticulum] + GTP [endoplasmic reticulum] + KLMA_30426 [endoplasmic reticulum] → H+[endoplasmic reticulum] + GDP [endoplasmic reticulum] + phosphate [endoplasmic reticulum] + KLMA_30426_COP_coated [endoplasmic reticulum]. KLMA_30426_COPII_TransM_ERGL1B_sec_Sec12p_Sar1p_Sec23p_Sec24p_Bet1p_Bos1p_complex Pre budding complex forming for soluble proteins, no gene assigned.
- KLMA_30426_COP_coated [endoplasmic reticulum] → KLMA 30426 COP coated [cytoplasm]. KLMA_30426_COPII_common_ERGLA_Sec12p_Sar1p_Sec23p_Sec24p_Erv29p COPII formation, no gene assigned.
- H2O [cytoplasm] + GTP [cytoplasm] + KLMA 30426 COP coated [cytoplasm] → H+ [cytoplasm] + phosphate [cytoplasm] + GDP [cytoplasm] + KLMA_30426[Golgi] [Golgi]. KLMA_30426_COPII_common_ERGLA_Ypt1p_Uso1p_bug1p_Bet3p_Bet5p_Trs20p_Trs23p_Trs31p_Trs33p COPII fusion, no gene assigned.
- H2O[endoplasmic reticulum] + KLMA_30430_G3M9 [endoplasmic reticulum] → D-glucose[endoplasmic reticulum] + KLMA_30430_G2M9 [endoplasmic reticulum]. KLMA_30430_ERNG_FLI_NG_Cwh41p_complex ER Glycan trimming I, no gene assigned.
- H2O[endoplasmic reticulum] + KLMA_30430_G2M9 [endoplasmic reticulum] → D-glucose[endoplasmic reticulum] + KLMA_30430_G1M9 [endoplasmic reticulum]. KLMA_30430_ERNG_FLII_NG_Rot2p_complex ER Glycan trimming II, no gene assigned.
- H2O[endoplasmic reticulum] + KLMA_30430_G1M9 [endoplasmic reticulum] → D-glucose[endoplasmic reticulum] + KLMA_30430_M9 [endoplasmic reticulum]. KLMA_30430_ERNG_FLIII_NG_Rot2p_complex ER Glycan trimming III, no gene assigned.
- H2O[endoplasmic reticulum] + KLMA_30430_M9 [endoplasmic reticulum] → D-mannose [endoplasmic reticulum] + KLMA_30430_M8 [endoplasmic reticulum]. KLMA_30430_ERNG_FLIV_NG_Mns1p_complex ER demanosylation I, no gene assigned.
- H2O[endoplasmic reticulum] + GTP [endoplasmic reticulum] + KLMA_30430_M8 [endoplasmic reticulum] → H+[endoplasmic reticulum] + GDP [endoplasmic reticulum] + phosphate [endoplasmic reticulum] + KLMA_30430_M8_COP_coated [endoplasmic reticulum]. KLMA_30430_M8_COPII_TransM_ERGL1B_sec_Sec12p_Sar1p_Sec23p_Sec24p_Bet1p_Bos1p_complex Pre budding complex forming for soluble proteins, no gene assigned.
- KLMA_30430_M8_COP_coated [endoplasmic reticulum] → KLMA 30430 M8 COP coated [cytoplasm]. KLMA_30430_M8_COPII_common_ERGLA_Sec12p_Sar1p_Sec23p_Sec24p_Erv29p COPII formation, no gene assigned.
- H2O [cytoplasm] + GTP [cytoplasm] + KLMA 30430 M8 COP coated [cytoplasm] → H+ [cytoplasm] + phosphate [cytoplasm] + GDP [cytoplasm] + KLMA 30430 M8[Golgi] [Golgi]. KLMA_30430_M8_COPII_common_ERGLA_Ypt1p_Uso1p_bug1p_Bet3p_Bet5p_Trs20p_Trs23p_Trs31p_Trs33p COPII fusion, no gene assigned.
- 8 H2O[endoplasmic reticulum] + 8 ATP [endoplasmic reticulum] + KLMA_30430_M9 [endoplasmic reticulum] → 8 H+[endoplasmic reticulum] + 8 phosphate [endoplasmic reticulum] + 8 ADP [endoplasmic reticulum] + KLMA_30430_M9_misf [endoplasmic reticulum]. KLMA 30430 M9 ERAD misfold sec Kar2p complex, no gene assigned.
- H2O[endoplasmic reticulum] + KLMA_30430_M9_misf_G1 [endoplasmic reticulum] → D-mannose [endoplasmic reticulum] + KLMA_30430_M9_misf_G2 [endoplasmic reticulum]. KLMA_30430_M9_ER demanosylation_s_ERAD3A_sec_Mns1p_complex, no gene assigned.
- H2O[endoplasmic reticulum] + KLMA_30430_M9_misf_G2 [endoplasmic reticulum] → D-mannose [endoplasmic reticulum] + KLMA_30430_M9_misf_G3 [endoplasmic reticulum]. KLMA_30430_M9_ERNG_FL_NG_Htm1p_Pdi1P complex ER demanosylation, no gene assigned.
- 80 H2O[endoplasmic reticulum] + 80 ATP [endoplasmic reticulum] + KLMA_30430_M9_misf2 [endoplasmic reticulum] → 80 H+[endoplasmic reticulum] + 80 phosphate [endoplasmic reticulum] + 80 ADP [endoplasmic reticulum] + KLMA_30430_M9_misfolding_acc [endoplasmic reticulum]. KLMA 30430 M9 cycle accumulation sec acc kar2p complex, no gene assigned.
- 17 H2O[endoplasmic reticulum] + 17 ATP [endoplasmic reticulum] + KLMA_30456_OG_M1 [endoplasmic reticulum] → 17 H+[endoplasmic reticulum] + 17 phosphate [endoplasmic reticulum] + 17 ADP [endoplasmic reticulum] + KLMA_30456_OG_M1_misf [endoplasmic reticulum]. KLMA 30456 OG M1 ERAD misfold sec Kar2p complex, no gene assigned.
- 170 H2O[endoplasmic reticulum] + 170 ATP [endoplasmic reticulum] + KLMA_30456_OG_M1_misf2 [endoplasmic reticulum] → 170 H+[endoplasmic reticulum] + 170 phosphate [endoplasmic reticulum] + 170 ADP [endoplasmic reticulum] + KLMA_30456_OG_M1_misfolding_acc [endoplasmic reticulum]. KLMA 30456 OG M1 cycle accumulation sec acc kar2p complex, no gene assigned.
- H2O[endoplasmic reticulum] + GTP [endoplasmic reticulum] + KLMA_30456_OG_M1 [endoplasmic reticulum] → H+[endoplasmic reticulum] + GDP [endoplasmic reticulum] + phosphate [endoplasmic reticulum] + KLMA_30456_OG_M1_COP_coated [endoplasmic reticulum]. KLMA_30456_OG_M1_COPII_TransM_ERGL1B_sec_Sec12p_Sar1p_Sec23p_Sec24p_Bet1p_Bos1p_complex Pre budding complex forming for soluble proteins, no gene assigned.
- KLMA_30456_OG_M1_COP_coated [endoplasmic reticulum] → KLMA 30456 OG M1 COP coated [cytoplasm]. KLMA_30456_OG_M1_COPII_common_ERGLA_Sec12p_Sar1p_Sec23p_Sec24p_Erv29p COPII formation, no gene assigned.
- H2O [cytoplasm] + GTP [cytoplasm] + KLMA 30456 OG M1 COP coated [cytoplasm] → H+ [cytoplasm] + phosphate [cytoplasm] + GDP [cytoplasm] + KLMA 30456 OG M1[Golgi] [Golgi]. KLMA_30456_OG_M1_COPII_common_ERGLA_Ypt1p_Uso1p_bug1p_Bet3p_Bet5p_Trs20p_Trs23p_Trs31p_Trs33p COPII fusion, no gene assigned.
- 11 H2O[endoplasmic reticulum] + 11 ATP [endoplasmic reticulum] + KLMA_30461 [endoplasmic reticulum] → 11 H+[endoplasmic reticulum] + 11 phosphate [endoplasmic reticulum] + 11 ADP [endoplasmic reticulum] + KLMA_30461_misf [endoplasmic reticulum]. KLMA 30461 ERAD misfold sec Kar2p complex, no gene assigned.
- 110 H2O[endoplasmic reticulum] + 110 ATP [endoplasmic reticulum] + KLMA_30461_misf2 [endoplasmic reticulum] → 110 H+[endoplasmic reticulum] + 110 phosphate [endoplasmic reticulum] + 110 ADP [endoplasmic reticulum] + KLMA_30461_misfolding_acc [endoplasmic reticulum]. KLMA 30461 cycle accumulation sec acc kar2p complex, no gene assigned.
- H2O[endoplasmic reticulum] + GTP [endoplasmic reticulum] + KLMA_30461 [endoplasmic reticulum] → H+[endoplasmic reticulum] + GDP [endoplasmic reticulum] + phosphate [endoplasmic reticulum] + KLMA_30461_COP_coated [endoplasmic reticulum]. KLMA_30461_COPII_TransM_ERGL1B_sec_Sec12p_Sar1p_Sec23p_Sec24p_Bet1p_Bos1p_complex Pre budding complex forming for soluble proteins, no gene assigned.
- KLMA_30461_COP_coated [endoplasmic reticulum] → KLMA 30461 COP coated [cytoplasm]. KLMA_30461_COPII_common_ERGLA_Sec12p_Sar1p_Sec23p_Sec24p_Erv29p COPII formation, no gene assigned.
- H2O [cytoplasm] + GTP [cytoplasm] + KLMA 30461 COP coated [cytoplasm] → H+ [cytoplasm] + phosphate [cytoplasm] + GDP [cytoplasm] + KLMA_30461[Golgi] [Golgi]. KLMA_30461_COPII_common_ERGLA_Ypt1p_Uso1p_bug1p_Bet3p_Bet5p_Trs20p_Trs23p_Trs31p_Trs33p COPII fusion, no gene assigned.
- 11 H2O[endoplasmic reticulum] + 11 ATP [endoplasmic reticulum] + KLMA_30468 [endoplasmic reticulum] → 11 H+[endoplasmic reticulum] + 11 phosphate [endoplasmic reticulum] + 11 ADP [endoplasmic reticulum] + KLMA_30468_misf [endoplasmic reticulum]. KLMA 30468 ERAD misfold sec Kar2p complex, no gene assigned.
- 110 H2O[endoplasmic reticulum] + 110 ATP [endoplasmic reticulum] + KLMA_30468_misf2 [endoplasmic reticulum] → 110 H+[endoplasmic reticulum] + 110 phosphate [endoplasmic reticulum] + 110 ADP [endoplasmic reticulum] + KLMA_30468_misfolding_acc [endoplasmic reticulum]. KLMA 30468 cycle accumulation sec acc kar2p complex, no gene assigned.
- H2O[endoplasmic reticulum] + GTP [endoplasmic reticulum] + KLMA_30468 [endoplasmic reticulum] → H+[endoplasmic reticulum] + GDP [endoplasmic reticulum] + phosphate [endoplasmic reticulum] + KLMA_30468_COP_coated [endoplasmic reticulum]. KLMA_30468_COPII_TransM_ERGL1B_sec_Sec12p_Sar1p_Sec23p_Sec24p_Bet1p_Bos1p_complex Pre budding complex forming for soluble proteins, no gene assigned.
- KLMA_30468_COP_coated [endoplasmic reticulum] → KLMA 30468 COP coated [cytoplasm]. KLMA_30468_COPII_common_ERGLA_Sec12p_Sar1p_Sec23p_Sec24p_Erv29p COPII formation, no gene assigned.
- H2O [cytoplasm] + GTP [cytoplasm] + KLMA 30468 COP coated [cytoplasm] → H+ [cytoplasm] + phosphate [cytoplasm] + GDP [cytoplasm] + KLMA_30468[Golgi] [Golgi]. KLMA_30468_COPII_common_ERGLA_Ypt1p_Uso1p_bug1p_Bet3p_Bet5p_Trs20p_Trs23p_Trs31p_Trs33p COPII fusion, no gene assigned.
- 11 H2O[endoplasmic reticulum] + 11 ATP [endoplasmic reticulum] + KLMA_30480 [endoplasmic reticulum] → 11 H+[endoplasmic reticulum] + 11 phosphate [endoplasmic reticulum] + 11 ADP [endoplasmic reticulum] + KLMA_30480_misf [endoplasmic reticulum]. KLMA 30480 ERAD misfold sec Kar2p complex, no gene assigned.
- 110 H2O[endoplasmic reticulum] + 110 ATP [endoplasmic reticulum] + KLMA_30480_misf2 [endoplasmic reticulum] → 110 H+[endoplasmic reticulum] + 110 phosphate [endoplasmic reticulum] + 110 ADP [endoplasmic reticulum] + KLMA_30480_misfolding_acc [endoplasmic reticulum]. KLMA 30480 cycle accumulation sec acc kar2p complex, no gene assigned.
- H2O[endoplasmic reticulum] + GTP [endoplasmic reticulum] + KLMA_30480 [endoplasmic reticulum] → H+[endoplasmic reticulum] + GDP [endoplasmic reticulum] + phosphate [endoplasmic reticulum] + KLMA_30480_COP_coated [endoplasmic reticulum]. KLMA_30480_s_COPII_normal_ERGL1A_sec_Sec12p_Sar1p_Sec23p_Sec24p_Erv29p_Bet1p_Bos1p_complex Pre budding complex forming for soluble proteins, no gene assigned.
- KLMA_30480_COP_coated [endoplasmic reticulum] → KLMA 30480 COP coated [cytoplasm]. KLMA_30480_COPII_common_ERGLA_Sec12p_Sar1p_Sec23p_Sec24p_Erv29p COPII formation, no gene assigned.
- H2O [cytoplasm] + GTP [cytoplasm] + KLMA 30480 COP coated [cytoplasm] → H+ [cytoplasm] + phosphate [cytoplasm] + GDP [cytoplasm] + KLMA_30480[Golgi] [Golgi]. KLMA_30480_COPII_common_ERGLA_Ypt1p_Uso1p_bug1p_Bet3p_Bet5p_Trs20p_Trs23p_Trs31p_Trs33p COPII fusion, no gene assigned.
- H2O[endoplasmic reticulum] + KLMA_30485_GPI_G2 [endoplasmic reticulum] → oleate [endoplasmic reticulum] + KLMA_30485_GPI_G3 [endoplasmic reticulum]. KLMA_30485_GPI_removal of the unsaturated acyl chain at the sn-2 position of diacylglycerol to form lyso-GPI_Per1p, no gene assigned.
- hexacosanoyl-CoA [endoplasmic reticulum] + KLMA_30485_GPI_G3 [endoplasmic reticulum] → H+[endoplasmic reticulum] + coenzyme A[endoplasmic reticulum] + KLMA_30485_GPI_G4 [endoplasmic reticulum]. KLMA_30485_GPI_C26 saturated acyl chain is transferred to the sn-2 position_Gup1p, no gene assigned.
- ceramide-3(C26) [endoplasmic reticulum] + KLMA_30485_GPI_G4 [endoplasmic reticulum] → 1,2-diacyl-sn-glycerol[endoplasmic reticulum] + KLMA_30485_GPI_G5 [endoplasmic reticulum]. KLMA_30485_GPI_the lipid moiety is further changed to ceramide consisting of PHS with a hydroxy-C26 fatty acid_Cwh43p_Gpi7p_Mcd4p_complex, no gene assigned.
- H2O[endoplasmic reticulum] + KLMA_30485_GPI_G5 [endoplasmic reticulum] → O-phosphoethanolamine [endoplasmic reticulum] + KLMA_30485_GPI_G6 [endoplasmic reticulum]. KLMA_30485_GPI_removes a PEtN on the second mannose_Ted1p, no gene assigned.
- 3 H2O[endoplasmic reticulum] + KLMA_30485_GPI_G6_OG_M1_M9_misf_G1 [endoplasmic reticulum] → 3 D-mannose [endoplasmic reticulum] + KLMA_30485_GPI_G6_OG_M1_M9_misf_G2 [endoplasmic reticulum]. KLMA_30485_GPI_G6_OG_M1_M9_ER demanosylation_s_ERAD3A_sec_Mns1p_complex, no gene assigned.
- 3 H2O[endoplasmic reticulum] + KLMA_30485_GPI_G6_OG_M1_M9_misf_G2 [endoplasmic reticulum] → 3 D-mannose [endoplasmic reticulum] + KLMA_30485_GPI_G6_OG_M1_M9_misf_G3 [endoplasmic reticulum]. KLMA_30485_GPI_G6_OG_M1_M9_ERNG_FL_NG_Htm1p_Pdi1P complex ER demanosylation, no gene assigned.
- H2O[endoplasmic reticulum] + KLMA_30485_GPI_G6_OG_M1_M9_misf_G3 [endoplasmic reticulum] → 6-O-2-O-alpha-D-mannosyl-(1-2)-{alpha-D-mannosyl-2-O-((2-aminoethyl)phosphoryl)-(1-2)-alpha-D-mannosyl-(1-6)-2-O-((2-aminoethyl)phosphoryl)-alpha-D-mannosyl-(1-4)-alpha-D-glucosaminyl}-O-inositol-P-ceramide C (C26) [endoplasmic reticulum] + KLMA_30485_GPI_G6_OG_M1_M9_misf_G4 [endoplasmic reticulum]. KLMA 30485 GPI G6 OG M1 M9 GPImisfoldII, no gene assigned.
- 6-O-2-O-alpha-D-mannosyl-(1-2)-{alpha-D-mannosyl-2-O-((2-aminoethyl)phosphoryl)-(1-2)-alpha-D-mannosyl-(1-6)-2-O-((2-aminoethyl)phosphoryl)-alpha-D-mannosyl-(1-4)-alpha-D-glucosaminyl}-O-inositol-P-ceramide C (C26) [endoplasmic reticulum] + KLMA_80235 [endoplasmic reticulum] → H2O[endoplasmic reticulum] + KLMA_80235_GPI_G6 [endoplasmic reticulum]. KLMA_80235_GPI_GPI transfer using sugar and lipid dispatched from misfolded GPI protein_GPIR_complex, no gene assigned.
- 7 H2O[endoplasmic reticulum] + 7 ATP [endoplasmic reticulum] + KLMA_80235_GPI_G6 [endoplasmic reticulum] → 7 H+[endoplasmic reticulum] + 7 phosphate [endoplasmic reticulum] + 7 ADP [endoplasmic reticulum] + KLMA_80235_GPI_G6_misf [endoplasmic reticulum]. KLMA 80235 GPI G6 ERAD misfold sec Kar2p complex, no gene assigned.
- H2O[endoplasmic reticulum] + GTP [endoplasmic reticulum] + KLMA_80235_GPI_G6 [endoplasmic reticulum] → H+[endoplasmic reticulum] + GDP [endoplasmic reticulum] + phosphate [endoplasmic reticulum] + KLMA_80235_GPI_G6_GPI_G1_COP [endoplasmic reticulum]. KLMA_80235_GPI_G6_COPII_GPI_ERGL1C_sec_Sec12p_Sar1p_Sec23p_Sec24p_Emp24p_Erp1p_Erp2p_Erv25p_Bos1p_Bet1p_complex Pre budding complex forming for GPI-anchored proteins, no gene assigned.
- KLMA_80235_GPI_G6_GPI_G1_COP [endoplasmic reticulum] → KLMA 80235 GPI G6 GPI G2 COP [cytoplasm]. KLMA_80235_GPI_G6_COPII_GPI_ERGLB_Sec13p_Sec31p_Sec16p_Sed4p_Sec5p_Sec17p COPII formation, no gene assigned.
- H2O [cytoplasm] + GTP [cytoplasm] + KLMA 80235 GPI G6 GPI G2 COP [cytoplasm] → H+ [cytoplasm] + phosphate [cytoplasm] + GDP [cytoplasm] + KLMA 80235 GPI G6[Golgi] [Golgi]. KLMA_80235_GPI_G6_COPII_GPI_ERGLB_Ypt1p_Uso1p_bug1p_Bet3p_Bet5p_Trs20p_Trs23p_Trs31p_Trs33p COPII fusion, no gene assigned.
- 150 H2O[endoplasmic reticulum] + 150 ATP [endoplasmic reticulum] + KLMA_30485_GPI_G6_OG_M1_M9_misf2 [endoplasmic reticulum] → 150 H+[endoplasmic reticulum] + 150 phosphate [endoplasmic reticulum] + 150 ADP [endoplasmic reticulum] + KLMA_30485_GPI_G6_OG_M1_M9_misfolding_acc [endoplasmic reticulum]. KLMA 30485 GPI G6 OG M1 M9 cycle accumulation sec acc kar2p complex, no gene assigned.
- 45 H2O[endoplasmic reticulum] + 45 ATP [endoplasmic reticulum] + KLMA_30497 [endoplasmic reticulum] → 45 H+[endoplasmic reticulum] + 45 phosphate [endoplasmic reticulum] + 45 ADP [endoplasmic reticulum] + KLMA_30497_misf [endoplasmic reticulum]. KLMA 30497 ERAD misfold sec Kar2p complex, no gene assigned.
- 450 H2O[endoplasmic reticulum] + 450 ATP [endoplasmic reticulum] + KLMA_30497_misf2 [endoplasmic reticulum] → 450 H+[endoplasmic reticulum] + 450 phosphate [endoplasmic reticulum] + 450 ADP [endoplasmic reticulum] + KLMA_30497_misfolding_acc [endoplasmic reticulum]. KLMA 30497 cycle accumulation sec acc kar2p complex, no gene assigned.
- H2O[endoplasmic reticulum] + GTP [endoplasmic reticulum] + KLMA_30497 [endoplasmic reticulum] → H+[endoplasmic reticulum] + GDP [endoplasmic reticulum] + phosphate [endoplasmic reticulum] + KLMA_30497_COP_coated [endoplasmic reticulum]. KLMA_30497_COPII_TransM_ERGL1B_sec_Sec12p_Sar1p_Sec23p_Sec24p_Bet1p_Bos1p_complex Pre budding complex forming for soluble proteins, no gene assigned.
- KLMA_30497_COP_coated [endoplasmic reticulum] → KLMA 30497 COP coated [cytoplasm]. KLMA_30497_COPII_common_ERGLA_Sec12p_Sar1p_Sec23p_Sec24p_Erv29p COPII formation, no gene assigned.
- H2O [cytoplasm] + GTP [cytoplasm] + KLMA 30497 COP coated [cytoplasm] → H+ [cytoplasm] + phosphate [cytoplasm] + GDP [cytoplasm] + KLMA_30497[Golgi] [Golgi]. KLMA_30497_COPII_common_ERGLA_Ypt1p_Uso1p_bug1p_Bet3p_Bet5p_Trs20p_Trs23p_Trs31p_Trs33p COPII fusion, no gene assigned.
- 5 H2O[endoplasmic reticulum] + KLMA_30505_G3M9 [endoplasmic reticulum] → 5 D-glucose[endoplasmic reticulum] + KLMA_30505_G2M9 [endoplasmic reticulum]. KLMA_30505_ERNG_FLI_NG_Cwh41p_complex ER Glycan trimming I, no gene assigned.
- 5 H2O[endoplasmic reticulum] + KLMA_30505_G2M9 [endoplasmic reticulum] → 5 D-glucose[endoplasmic reticulum] + KLMA_30505_G1M9 [endoplasmic reticulum]. KLMA_30505_ERNG_FLII_NG_Rot2p_complex ER Glycan trimming II, no gene assigned.
- 5 H2O[endoplasmic reticulum] + KLMA_30505_G1M9 [endoplasmic reticulum] → 5 D-glucose[endoplasmic reticulum] + KLMA_30505_M9 [endoplasmic reticulum]. KLMA_30505_ERNG_FLIII_NG_Rot2p_complex ER Glycan trimming III, no gene assigned.
- 5 H2O[endoplasmic reticulum] + KLMA_30505_M9 [endoplasmic reticulum] → 5 D-mannose [endoplasmic reticulum] + KLMA_30505_M8 [endoplasmic reticulum]. KLMA_30505_ERNG_FLIV_NG_Mns1p_complex ER demanosylation I, no gene assigned.
- H2O[endoplasmic reticulum] + GTP [endoplasmic reticulum] + KLMA_30505_M8 [endoplasmic reticulum] → H+[endoplasmic reticulum] + GDP [endoplasmic reticulum] + phosphate [endoplasmic reticulum] + KLMA_30505_M8_COP_coated [endoplasmic reticulum]. KLMA_30505_M8_COPII_TransM_ERGL1B_sec_Sec12p_Sar1p_Sec23p_Sec24p_Bet1p_Bos1p_complex Pre budding complex forming for soluble proteins, no gene assigned.
- KLMA_30505_M8_COP_coated [endoplasmic reticulum] → KLMA 30505 M8 COP coated [cytoplasm]. KLMA_30505_M8_COPII_common_ERGLA_Sec12p_Sar1p_Sec23p_Sec24p_Erv29p COPII formation, no gene assigned.
- H2O [cytoplasm] + GTP [cytoplasm] + KLMA 30505 M8 COP coated [cytoplasm] → H+ [cytoplasm] + phosphate [cytoplasm] + GDP [cytoplasm] + KLMA 30505 M8[Golgi] [Golgi]. KLMA_30505_M8_COPII_common_ERGLA_Ypt1p_Uso1p_bug1p_Bet3p_Bet5p_Trs20p_Trs23p_Trs31p_Trs33p COPII fusion, no gene assigned.
- 14 H2O[endoplasmic reticulum] + 14 ATP [endoplasmic reticulum] + KLMA_30505_M9 [endoplasmic reticulum] → 14 H+[endoplasmic reticulum] + 14 phosphate [endoplasmic reticulum] + 14 ADP [endoplasmic reticulum] + KLMA_30505_M9_misf [endoplasmic reticulum]. KLMA 30505 M9 ERAD misfold sec Kar2p complex, no gene assigned.
- 5 H2O[endoplasmic reticulum] + KLMA_30505_M9_misf_G1 [endoplasmic reticulum] → 5 D-mannose [endoplasmic reticulum] + KLMA_30505_M9_misf_G2 [endoplasmic reticulum]. KLMA_30505_M9_ER demanosylation_s_ERAD3A_sec_Mns1p_complex, no gene assigned.
- 5 H2O[endoplasmic reticulum] + KLMA_30505_M9_misf_G2 [endoplasmic reticulum] → 5 D-mannose [endoplasmic reticulum] + KLMA_30505_M9_misf_G3 [endoplasmic reticulum]. KLMA_30505_M9_ERNG_FL_NG_Htm1p_Pdi1P complex ER demanosylation, no gene assigned.
- 140 H2O[endoplasmic reticulum] + 140 ATP [endoplasmic reticulum] + KLMA_30505_M9_misf2 [endoplasmic reticulum] → 140 H+[endoplasmic reticulum] + 140 phosphate [endoplasmic reticulum] + 140 ADP [endoplasmic reticulum] + KLMA_30505_M9_misfolding_acc [endoplasmic reticulum]. KLMA 30505 M9 cycle accumulation sec acc kar2p complex, no gene assigned.
- 14 H2O[endoplasmic reticulum] + 14 ATP [endoplasmic reticulum] + KLMA_30509 [endoplasmic reticulum] → 14 H+[endoplasmic reticulum] + 14 phosphate [endoplasmic reticulum] + 14 ADP [endoplasmic reticulum] + KLMA_30509_misf [endoplasmic reticulum]. KLMA 30509 ERAD misfold sec Kar2p complex, no gene assigned.
- 140 H2O[endoplasmic reticulum] + 140 ATP [endoplasmic reticulum] + KLMA_30509_misf2 [endoplasmic reticulum] → 140 H+[endoplasmic reticulum] + 140 phosphate [endoplasmic reticulum] + 140 ADP [endoplasmic reticulum] + KLMA_30509_misfolding_acc [endoplasmic reticulum]. KLMA 30509 cycle accumulation sec acc kar2p complex, no gene assigned.
- H2O[endoplasmic reticulum] + GTP [endoplasmic reticulum] + KLMA_30509 [endoplasmic reticulum] → H+[endoplasmic reticulum] + GDP [endoplasmic reticulum] + phosphate [endoplasmic reticulum] + KLMA_30509_COP_coated [endoplasmic reticulum]. KLMA_30509_COPII_TransM_ERGL1B_sec_Sec12p_Sar1p_Sec23p_Sec24p_Bet1p_Bos1p_complex Pre budding complex forming for soluble proteins, no gene assigned.
- KLMA_30509_COP_coated [endoplasmic reticulum] → KLMA 30509 COP coated [cytoplasm]. KLMA_30509_COPII_common_ERGLA_Sec12p_Sar1p_Sec23p_Sec24p_Erv29p COPII formation, no gene assigned.
- H2O [cytoplasm] + GTP [cytoplasm] + KLMA 30509 COP coated [cytoplasm] → H+ [cytoplasm] + phosphate [cytoplasm] + GDP [cytoplasm] + KLMA_30509[Golgi] [Golgi]. KLMA_30509_COPII_common_ERGLA_Ypt1p_Uso1p_bug1p_Bet3p_Bet5p_Trs20p_Trs23p_Trs31p_Trs33p COPII fusion, no gene assigned.
- 6 H2O[endoplasmic reticulum] + KLMA_30539_G3M9 [endoplasmic reticulum] → 6 D-glucose[endoplasmic reticulum] + KLMA_30539_G2M9 [endoplasmic reticulum]. KLMA_30539_ERNG_FLI_NG_Cwh41p_complex ER Glycan trimming I, no gene assigned.
- 6 H2O[endoplasmic reticulum] + KLMA_30539_G2M9 [endoplasmic reticulum] → 6 D-glucose[endoplasmic reticulum] + KLMA_30539_G1M9 [endoplasmic reticulum]. KLMA_30539_ERNG_FLII_NG_Rot2p_complex ER Glycan trimming II, no gene assigned.
- 6 H2O[endoplasmic reticulum] + KLMA_30539_G1M9 [endoplasmic reticulum] → 6 D-glucose[endoplasmic reticulum] + KLMA_30539_M9 [endoplasmic reticulum]. KLMA_30539_ERNG_FLIII_NG_Rot2p_complex ER Glycan trimming III, no gene assigned.
- 6 H2O[endoplasmic reticulum] + KLMA_30539_M9 [endoplasmic reticulum] → 6 D-mannose [endoplasmic reticulum] + KLMA_30539_M8 [endoplasmic reticulum]. KLMA_30539_ERNG_FLIV_NG_Mns1p_complex ER demanosylation I, no gene assigned.
- H2O[endoplasmic reticulum] + GTP [endoplasmic reticulum] + KLMA_30539_M8 [endoplasmic reticulum] → H+[endoplasmic reticulum] + GDP [endoplasmic reticulum] + phosphate [endoplasmic reticulum] + KLMA_30539_M8_COP_coated [endoplasmic reticulum]. KLMA_30539_M8_COPII_TransM_ERGL1B_sec_Sec12p_Sar1p_Sec23p_Sec24p_Bet1p_Bos1p_complex Pre budding complex forming for soluble proteins, no gene assigned.
- KLMA_30539_M8_COP_coated [endoplasmic reticulum] → KLMA 30539 M8 COP coated [cytoplasm]. KLMA_30539_M8_COPII_common_ERGLA_Sec12p_Sar1p_Sec23p_Sec24p_Erv29p COPII formation, no gene assigned.
- H2O [cytoplasm] + GTP [cytoplasm] + KLMA 30539 M8 COP coated [cytoplasm] → H+ [cytoplasm] + phosphate [cytoplasm] + GDP [cytoplasm] + KLMA 30539 M8[Golgi] [Golgi]. KLMA_30539_M8_COPII_common_ERGLA_Ypt1p_Uso1p_bug1p_Bet3p_Bet5p_Trs20p_Trs23p_Trs31p_Trs33p COPII fusion, no gene assigned.
- 16 H2O[endoplasmic reticulum] + 16 ATP [endoplasmic reticulum] + KLMA_30539_M9 [endoplasmic reticulum] → 16 H+[endoplasmic reticulum] + 16 phosphate [endoplasmic reticulum] + 16 ADP [endoplasmic reticulum] + KLMA_30539_M9_misf [endoplasmic reticulum]. KLMA 30539 M9 ERAD misfold sec Kar2p complex, no gene assigned.
- 6 H2O[endoplasmic reticulum] + KLMA_30539_M9_misf_G1 [endoplasmic reticulum] → 6 D-mannose [endoplasmic reticulum] + KLMA_30539_M9_misf_G2 [endoplasmic reticulum]. KLMA_30539_M9_ER demanosylation_s_ERAD3A_sec_Mns1p_complex, no gene assigned.
- 6 H2O[endoplasmic reticulum] + KLMA_30539_M9_misf_G2 [endoplasmic reticulum] → 6 D-mannose [endoplasmic reticulum] + KLMA_30539_M9_misf_G3 [endoplasmic reticulum]. KLMA_30539_M9_ERNG_FL_NG_Htm1p_Pdi1P complex ER demanosylation, no gene assigned.
- 160 H2O[endoplasmic reticulum] + 160 ATP [endoplasmic reticulum] + KLMA_30539_M9_misf2 [endoplasmic reticulum] → 160 H+[endoplasmic reticulum] + 160 phosphate [endoplasmic reticulum] + 160 ADP [endoplasmic reticulum] + KLMA_30539_M9_misfolding_acc [endoplasmic reticulum]. KLMA 30539 M9 cycle accumulation sec acc kar2p complex, no gene assigned.
- 5 H2O[endoplasmic reticulum] + KLMA_30545_G3M9 [endoplasmic reticulum] → 5 D-glucose[endoplasmic reticulum] + KLMA_30545_G2M9 [endoplasmic reticulum]. KLMA_30545_ERNG_FLI_NG_Cwh41p_complex ER Glycan trimming I, no gene assigned.
- 5 H2O[endoplasmic reticulum] + KLMA_30545_G2M9 [endoplasmic reticulum] → 5 D-glucose[endoplasmic reticulum] + KLMA_30545_G1M9 [endoplasmic reticulum]. KLMA_30545_ERNG_FLII_NG_Rot2p_complex ER Glycan trimming II, no gene assigned.
- 5 H2O[endoplasmic reticulum] + KLMA_30545_G1M9 [endoplasmic reticulum] → 5 D-glucose[endoplasmic reticulum] + KLMA_30545_M9 [endoplasmic reticulum]. KLMA_30545_ERNG_FLIII_NG_Rot2p_complex ER Glycan trimming III, no gene assigned.
- 5 H2O[endoplasmic reticulum] + KLMA_30545_M9 [endoplasmic reticulum] → 5 D-mannose [endoplasmic reticulum] + KLMA_30545_M8 [endoplasmic reticulum]. KLMA_30545_ERNG_FLIV_NG_Mns1p_complex ER demanosylation I, no gene assigned.
- H2O[endoplasmic reticulum] + GTP [endoplasmic reticulum] + KLMA_30545_M8 [endoplasmic reticulum] → H+[endoplasmic reticulum] + GDP [endoplasmic reticulum] + phosphate [endoplasmic reticulum] + KLMA_30545_M8_COP_coated [endoplasmic reticulum]. KLMA_30545_M8_COPII_TransM_ERGL1B_sec_Sec12p_Sar1p_Sec23p_Sec24p_Bet1p_Bos1p_complex Pre budding complex forming for soluble proteins, no gene assigned.
- KLMA_30545_M8_COP_coated [endoplasmic reticulum] → KLMA 30545 M8 COP coated [cytoplasm]. KLMA_30545_M8_COPII_common_ERGLA_Sec12p_Sar1p_Sec23p_Sec24p_Erv29p COPII formation, no gene assigned.
- H2O [cytoplasm] + GTP [cytoplasm] + KLMA 30545 M8 COP coated [cytoplasm] → H+ [cytoplasm] + phosphate [cytoplasm] + GDP [cytoplasm] + KLMA 30545 M8[Golgi] [Golgi]. KLMA_30545_M8_COPII_common_ERGLA_Ypt1p_Uso1p_bug1p_Bet3p_Bet5p_Trs20p_Trs23p_Trs31p_Trs33p COPII fusion, no gene assigned.
- 10 H2O[endoplasmic reticulum] + 10 ATP [endoplasmic reticulum] + KLMA_30545_M9 [endoplasmic reticulum] → 10 H+[endoplasmic reticulum] + 10 phosphate [endoplasmic reticulum] + 10 ADP [endoplasmic reticulum] + KLMA_30545_M9_misf [endoplasmic reticulum]. KLMA 30545 M9 ERAD misfold sec Kar2p complex, no gene assigned.
- 5 H2O[endoplasmic reticulum] + KLMA_30545_M9_misf_G1 [endoplasmic reticulum] → 5 D-mannose [endoplasmic reticulum] + KLMA_30545_M9_misf_G2 [endoplasmic reticulum]. KLMA_30545_M9_ER demanosylation_s_ERAD3A_sec_Mns1p_complex, no gene assigned.
- 5 H2O[endoplasmic reticulum] + KLMA_30545_M9_misf_G2 [endoplasmic reticulum] → 5 D-mannose [endoplasmic reticulum] + KLMA_30545_M9_misf_G3 [endoplasmic reticulum]. KLMA_30545_M9_ERNG_FL_NG_Htm1p_Pdi1P complex ER demanosylation, no gene assigned.
- 100 H2O[endoplasmic reticulum] + 100 ATP [endoplasmic reticulum] + KLMA_30545_M9_misf2 [endoplasmic reticulum] → 100 H+[endoplasmic reticulum] + 100 phosphate [endoplasmic reticulum] + 100 ADP [endoplasmic reticulum] + KLMA_30545_M9_misfolding_acc [endoplasmic reticulum]. KLMA 30545 M9 cycle accumulation sec acc kar2p complex, no gene assigned.
- 15 H2O[endoplasmic reticulum] + 15 ATP [endoplasmic reticulum] + KLMA_30583 [endoplasmic reticulum] → 15 H+[endoplasmic reticulum] + 15 phosphate [endoplasmic reticulum] + 15 ADP [endoplasmic reticulum] + KLMA_30583_misf [endoplasmic reticulum]. KLMA 30583 ERAD misfold sec Kar2p complex, no gene assigned.
- 150 H2O[endoplasmic reticulum] + 150 ATP [endoplasmic reticulum] + KLMA_30583_misf2 [endoplasmic reticulum] → 150 H+[endoplasmic reticulum] + 150 phosphate [endoplasmic reticulum] + 150 ADP [endoplasmic reticulum] + KLMA_30583_misfolding_acc [endoplasmic reticulum]. KLMA 30583 cycle accumulation sec acc kar2p complex, no gene assigned.
- H2O[endoplasmic reticulum] + GTP [endoplasmic reticulum] + KLMA_30583 [endoplasmic reticulum] → H+[endoplasmic reticulum] + GDP [endoplasmic reticulum] + phosphate [endoplasmic reticulum] + KLMA_30583_COP_coated [endoplasmic reticulum]. KLMA_30583_COPII_TransM_ERGL1B_sec_Sec12p_Sar1p_Sec23p_Sec24p_Bet1p_Bos1p_complex Pre budding complex forming for soluble proteins, no gene assigned.
- KLMA_30583_COP_coated [endoplasmic reticulum] → KLMA 30583 COP coated [cytoplasm]. KLMA_30583_COPII_common_ERGLA_Sec12p_Sar1p_Sec23p_Sec24p_Erv29p COPII formation, no gene assigned.
- H2O [cytoplasm] + GTP [cytoplasm] + KLMA 30583 COP coated [cytoplasm] → H+ [cytoplasm] + phosphate [cytoplasm] + GDP [cytoplasm] + KLMA_30583[Golgi] [Golgi]. KLMA_30583_COPII_common_ERGLA_Ypt1p_Uso1p_bug1p_Bet3p_Bet5p_Trs20p_Trs23p_Trs31p_Trs33p COPII fusion, no gene assigned.
- 17 H2O[endoplasmic reticulum] + 17 ATP [endoplasmic reticulum] + KLMA_30595 [endoplasmic reticulum] → 17 H+[endoplasmic reticulum] + 17 phosphate [endoplasmic reticulum] + 17 ADP [endoplasmic reticulum] + KLMA_30595_misf [endoplasmic reticulum]. KLMA 30595 ERAD misfold sec Kar2p complex, no gene assigned.
- 170 H2O[endoplasmic reticulum] + 170 ATP [endoplasmic reticulum] + KLMA_30595_misf2 [endoplasmic reticulum] → 170 H+[endoplasmic reticulum] + 170 phosphate [endoplasmic reticulum] + 170 ADP [endoplasmic reticulum] + KLMA_30595_misfolding_acc [endoplasmic reticulum]. KLMA 30595 cycle accumulation sec acc kar2p complex, no gene assigned.
- H2O[endoplasmic reticulum] + GTP [endoplasmic reticulum] + KLMA_30595 [endoplasmic reticulum] → H+[endoplasmic reticulum] + GDP [endoplasmic reticulum] + phosphate [endoplasmic reticulum] + KLMA_30595_COP_coated [endoplasmic reticulum]. KLMA_30595_COPII_TransM_ERGL1B_sec_Sec12p_Sar1p_Sec23p_Sec24p_Bet1p_Bos1p_complex Pre budding complex forming for soluble proteins, no gene assigned.
- KLMA_30595_COP_coated [endoplasmic reticulum] → KLMA 30595 COP coated [cytoplasm]. KLMA_30595_COPII_common_ERGLA_Sec12p_Sar1p_Sec23p_Sec24p_Erv29p COPII formation, no gene assigned.
- H2O [cytoplasm] + GTP [cytoplasm] + KLMA 30595 COP coated [cytoplasm] → H+ [cytoplasm] + phosphate [cytoplasm] + GDP [cytoplasm] + KLMA_30595[Golgi] [Golgi]. KLMA_30595_COPII_common_ERGLA_Ypt1p_Uso1p_bug1p_Bet3p_Bet5p_Trs20p_Trs23p_Trs31p_Trs33p COPII fusion, no gene assigned.
- 14 H2O[endoplasmic reticulum] + 14 ATP [endoplasmic reticulum] + KLMA_30601 [endoplasmic reticulum] → 14 H+[endoplasmic reticulum] + 14 phosphate [endoplasmic reticulum] + 14 ADP [endoplasmic reticulum] + KLMA_30601_misf [endoplasmic reticulum]. KLMA 30601 ERAD misfold sec Kar2p complex, no gene assigned.
- 140 H2O[endoplasmic reticulum] + 140 ATP [endoplasmic reticulum] + KLMA_30601_misf2 [endoplasmic reticulum] → 140 H+[endoplasmic reticulum] + 140 phosphate [endoplasmic reticulum] + 140 ADP [endoplasmic reticulum] + KLMA_30601_misfolding_acc [endoplasmic reticulum]. KLMA 30601 cycle accumulation sec acc kar2p complex, no gene assigned.